AGORA 1.03 Streptococcus infantarius subsp. infantarius ATCC BAA-102: Valine, leucine, and isoleucine metabolism
Organism: Streptococcus infantarius subsp. infantarius ATCC BAA-102
20 reactions and 10 genes.

1. dihydroxy-acid dehydratase (2,3-dihydroxy-3-methylbutanoate) (DHAD1), EC 4.2.1.9
   (R)-2,3-Dihydroxy-3-methylbutanoate => 3-methyl-2-oxobutanoate + Water  (cytosol)
   Genes: 471872.6.peg.1059 or 471872.6.peg.44

2. 3-methyl-2-oxobutanoate synthase (3MOBS)
   3-Carboxy-3-hydroxy-4-methylpentanoate + Coenzyme A + proton <=> 3-methyl-2-oxobutanoate + Acetyl-CoA + Water  (cytosol)
   Genes: 471872.6.peg.1202

3. Valine Transaminase (VALTA), EC 2.6.1.42, 2.6.1.6
   2-Oxoglutarate + L-valine <=> 3-methyl-2-oxobutanoate + L-glutamate(1-)  (cytosol)
   Genes: 471872.6.peg.940

4. Isoleucine Transaminase (ILETA), EC 2.6.1.42
   2-Oxoglutarate + L-isoleucine <=> 3-methyl-2-oxopentanoate + L-glutamate(1-)  (cytosol)
   Genes: 471872.6.peg.940

5. Leucine Transaminase (LEUTA), EC 2.6.1.42, 2.6.1.6, 2.6.1.67
   2-Oxoglutarate + L-leucine <=> 4-methyl-2-oxopentanoate + L-glutamate(1-)  (cytosol)
   Genes: 471872.6.peg.940

6. 3-isopropylmalate dehydrogenase (EC 1.1.1.85) (IPMDr)
   3-Carboxy-2-hydroxy-4-methylpentanoate + Nicotinamide adenine dinucleotide <=> 3-Carboxy-4-methyl-2-oxopentanoate + proton + Nicotinamide adenine dinucleotide - reduced  (cytosol)
   Genes: 471872.6.peg.1203

7. 2-Oxo-4-methyl-3-carboxypentanoate decarboxylation (OMCDC), EC 1.1.1.85
   3-Carboxy-4-methyl-2-oxopentanoate + proton => 4-methyl-2-oxopentanoate + carbon dioxide  (cytosol)

8. 3-isopropylmalate dehydratase (IPPMIa), EC 4.2.1.33
   3-Carboxy-2-hydroxy-4-methylpentanoate <=> 2-Isopropylmaleate + Water  (cytosol)
   Genes: 471872.6.peg.1205 and 471872.6.peg.1206

9. 2-isopropylmalate hydratase (IPPMIb), EC 4.2.1.33
   2-Isopropylmaleate + Water <=> 3-Carboxy-3-hydroxy-4-methylpentanoate  (cytosol)
   Genes: 471872.6.peg.1205 and 471872.6.peg.1206

10. ketol-acid reductoisomerase (2,3-dihydroxy-3-methylbutanoate) (KARA1), EC 1.1.1.383, 1.1.1.86
   (R)-2,3-Dihydroxy-3-methylbutanoate + Nicotinamide adenine dinucleotide phosphate <=> (S)-2-Acetolactate + proton + Nicotinamide adenine dinucleotide phosphate - reduced  (cytosol)
   Genes: 471872.6.peg.41

11. 2-Acetolactate pyruvate-lyase (carboxylating) (ACLS_b), EC 2.2.1.6
   (S)-2-Acetolactate + Thiamine diphosphate <=> Hydroxy ethyl Thiamin diphosphate + pyruvate  (cytosol)
   Genes: 471872.6.peg.42 and 471872.6.peg.43

12. (S)-2-Aceto-2-hydroxybutanoate pyruvate-lyase (carboxylating) (ACHBPL)
   2-Oxobutanoate + Hydroxy ethyl Thiamin diphosphate <=> (S)-2-Aceto-2-hydroxybutanoate + Thiamine diphosphate  (cytosol)
   Genes: 471872.6.peg.42 and 471872.6.peg.43

13. (S)-2-Aceto-2-hydroxybutanoate isomerase (2AHBUTI)
   (S)-2-Aceto-2-hydroxybutanoate <=> (R)-3-Hydroxy-3-methyl-2-oxopentanoate  (cytosol)
   Genes: 471872.6.peg.41

14. (R)-2,3-Dihydroxy-3-methylpentanoate:NADP+ oxidoreductase (23DHMPO)
   (R)-2,3-Dihydroxy-3-methylpentanoate + Nicotinamide adenine dinucleotide phosphate <=> (R)-3-Hydroxy-3-methyl-2-oxopentanoate + proton + Nicotinamide adenine dinucleotide phosphate - reduced  (cytosol)
   Genes: 471872.6.peg.41

15. ketol-acid reductoisomerase (2-Acetolactate) (KARA2), EC 1.1.1.86
   (S)-2-Aceto-2-hydroxybutanoate + proton + Nicotinamide adenine dinucleotide phosphate - reduced <=> (R)-2,3-Dihydroxy-3-methylpentanoate + Nicotinamide adenine dinucleotide phosphate  (cytosol)
   Genes: 471872.6.peg.41

16. Dihydroxy-acid dehydratase (2,3-dihydroxy-3-methylpentanoate) (DHAD2), EC 4.2.1.9
   (R)-2,3-Dihydroxy-3-methylpentanoate => 3-methyl-2-oxopentanoate + Water  (cytosol)
   Genes: 471872.6.peg.1059 or 471872.6.peg.44

17. pyruvatethiamin diphosphate acetaldehydetransferase (ACLS_a)
   proton + pyruvate + Thiamine diphosphate => carbon dioxide + Hydroxy ethyl Thiamin diphosphate  (cytosol)
   Genes: 471872.6.peg.42 and 471872.6.peg.43

18. Lipoamide synthase (LPAMS)
   S-Acetyldihydrolipoamide + Thiamine diphosphate => Hydroxy ethyl Thiamin diphosphate + lipoamide  (cytosol)

19. (S)-2-Acetolactate isomerase (ALACI)
   (S)-2-Acetolactate <=> 2-Oxo-3-hydroxyisovalerate  (cytosol)
   Genes: 471872.6.peg.41

20. ketol-acid reductoisomerase (2,3-dihydroxy-3-methylbutanoate) (KARA3)
   (R)-2,3-Dihydroxy-3-methylbutanoate + Nicotinamide adenine dinucleotide phosphate <=> 2-Oxo-3-hydroxyisovalerate + proton + Nicotinamide adenine dinucleotide phosphate - reduced  (cytosol)
   Genes: 471872.6.peg.41

Genes: 471872.6.peg.41, 471872.6.peg.1202, 471872.6.peg.42, 471872.6.peg.43, 471872.6.peg.1059, 471872.6.peg.44, 471872.6.peg.940, 471872.6.peg.1203, 471872.6.peg.1205, 471872.6.peg.1206